Lysine biosynthesis in Truepera radiovictrix (strain DSM 17093 / CIP 108686 / LMG 22925 / RQ-24)
Subsystem of Path2Models BMID000000140672, a genome-scale metabolic model of Truepera radiovictrix (strain DSM 17093 / CIP 108686 / LMG 22925 / RQ-24). It holds 18 reactions and 28 genes.
The model assigns no subsystems; reactions are grouped by the KEGG pathway of their KEGG reaction, so a group may be only a fragment of its pathway. Arrows are two-way because the pipeline did not curate directions.

- ATP + L-aspartate(1-) <-> 4-phosphonato-L-aspartic acid(2-) + ADP in the intracellular. ATP:L-aspartate 4-phosphotransferase (EC 2.7.2.4), encoded by Trad_0977 or MetaCyc_GH4M_998_MONOMER.
- H(+) + 4-phosphonato-L-aspartic acid(2-) + NADPH <-> L-aspartate 4-semialdehyde + NADP(+) + phosphate in the intracellular. L-Aspartate-4-semialdehyde:NADP+ oxidoreductase (phosphorylating) (EC 1.2.1.11), encoded by Trad_0289 or MetaCyc_GH4M_300_MONOMER.
- H(+) + NADH(2-) + L-aspartate 4-semialdehyde <-> L-homoserine zwitterion + NAD(+) in the intracellular. L-Homoserine:NAD+ oxidoreductase (EC 1.1.1.3), encoded by Trad_2552.
- H(+) + L-aspartate 4-semialdehyde + NADPH <-> L-homoserine zwitterion + NADP(+) in the intracellular. L-homoserine:NADP+ oxidoreductase (EC 1.1.1.3), encoded by Trad_2552 or MetaCyc_GH4M_2599_MONOMER.
- H(+) + LysW-gamma-L-alpha-aminoadipyl 6-phosphate + NADPH <-> 2 H(+) + LysW-gamma-L-alpha-aminoadipate 6-semialdehyde + NADP(+) + phosphate in the intracellular. LysW-gamma-L-alpha-aminoadipate 6-semialdehyde:NADP+ 6-oxidoreductase (phosphorylating) (EC 1.2.1.-), encoded by Trad_1395.
- H(+) + LysW-gamma-L-lysine + 2-oxoglutarate <-> LysW-gamma-L-alpha-aminoadipate 6-semialdehyde + L-glutamate in the intracellular. LysW-gamma-L-lysine:2-oxoglutarate 6-aminotransferase (EC 2.6.1.-), encoded by Trad_1401.
- NAD(+) + (1R,2S)-homoisocitrate <-> NADH(2-) + CO(2) + 2-oxoadipate(2-) in the intracellular. (1R,2S)-1-hydroxybutane-1,2,4-tricarboxylate:NAD+ oxidoreductase (decarboxylating) (EC 1.1.1.286, 1.1.1.87), encoded by Trad_2841.
- H(+) + meso-2,6-diaminopimelic acid dizwitterion <-> CO(2) + L-lysinium(1+) in the intracellular. meso-2,6-diaminoheptanedioate carboxy-lyase (L-lysine-forming) (EC 4.1.1.20), encoded by Trad_0134 or MetaCyc_GH4M_142_MONOMER.
- H(+) + LysW-gamma-L-lysine + H2O <-> alpha-Aminoadipate carrier protein LysW + L-lysinium(1+) in the intracellular. LysW-gamma-L-lysine carboxypeptidase, encoded by Trad_1404.
- alpha-Aminoadipate carrier protein LysW + L-2-aminoadipate + ATP <-> LysW-gamma-L-alpha-aminoadipate + ADP + phosphate in the intracellular. LysW:L-2-aminoadipate ligase (ADP-forming) (EC 6.3.2.-), encoded by Trad_1392.
- H(+) + LysW-gamma-L-alpha-aminoadipate + ATP <-> LysW-gamma-L-alpha-aminoadipyl 6-phosphate + ADP in the intracellular. ATP:LysW-gamma-L-alpha-aminoadipate 6-phosphotransferase (EC 2.7.2.-), encoded by Trad_1399.
- pyruvate + L-aspartate 4-semialdehyde <-> H(+) + H2O + (4S)-4-hydroxy-2,3,4,5-tetrahydro-(2S)-dipicolinate in the intracellular. L-aspartate-4-semialdehyde hydro-lyase [adding pyruvate and cyclizing; (2S,4S)-4-hydroxy-2,3,4,5-tetrahydrodipicolinate-forming] (EC 4.3.3.-, 4.3.3.7), encoded by Trad_1893 or MetaCyc_GH4M_638_MONOMER or MetaCyc_GH4M_1920_MONOMER.
- H(+) + UDP-N-acetylmuramoyl-L-alanyl-D-glutamyl-6-carboxy-L-lysyl-D-alanyl-D-alanine + ADP + phosphate <-> UDP-N-acetylmuramoyl-L-alanyl-D-gamma-glutamyl-meso-2,6-diaminoheptanedioate(4-) + ATP + D-alanyl-D-alanine in the intracellular. UDP-N-acetylmuramoyl-L-alanyl-D-glutamyl-meso-2,6-diaminoheptanedioate:D-alanyl-D-alanine ligase(ADP-forming) (EC 6.3.2.10, 6.3.2.15), encoded by Trad_1602 or MetaCyc_GH4M_1627_MONOMER.
- H(+) + UDP-N-acetylmuramoyl-L-alanyl-D-gamma-glutamyl-meso-2,6-diaminoheptanedioate(4-) + ADP + phosphate <-> ATP + meso-2,6-diaminopimelic acid dizwitterion + UDP-N-acetylmuramoyl-L-alanyl-D-glutamate(4-) in the intracellular. UDP-N-acetylmuramoyl-L-alanyl-D-glutamate:(L)-meso-2,6-diaminoheptanedioate gamma-ligase (ADP-forming) (EC 6.3.2.13), encoded by Trad_2828 or MetaCyc_GH4M_2880_MONOMER.
- succinate(2-) + (2S,6S)-2,6-diaminopimelic acid dizwitterion <-> N-(3-carboxylatopropionyl)-LL-2,6-diaminopimelate(2-) + H2O in the intracellular. N-Succinyl-LL-2,6-diaminoheptanedioate amidohydrolase (EC 3.5.1.18), encoded by Trad_2585.
- H2O + but-1-ene-1,2,4-tricarboxylate <-> (1R,2S)-homoisocitrate in the intracellular. Homoisocitrate hydro-lyase (EC 4.2.1.114, 4.2.1.36), encoded by Trad_1389 or Trad_1390 or MetaCyc_GH4M_1413_MONOMER.
- H2O + 2-oxoglutarate + acetyl-CoA(4-) <-> H(+) + (2R)-homocitrate + CoA in the intracellular. acetyl-CoA:2-oxoglutarate C-acetyltransferase (thioester-hydrolysing, carboxymethyl forming) (EC 2.3.3.14, 4.1.3.21), encoded by Trad_1388 or MetaCyc_GH4M_1412_MONOMER.
- H2O + but-1-ene-1,2,4-tricarboxylate <-> (2R)-homocitrate in the intracellular. 2-Hydroxybutane-1,2,4-tricarboxylate hydro-lyase (EC 4.2.1.114, 4.2.1.36, 4.2.1.79), encoded by Trad_1389 or Trad_1390 or Trad_0147.